Methane metabolism in Slackia heliotrinireducens
Subsystem of 84110.0 (lanl/friendlyNets), a genome-scale metabolic model of Slackia heliotrinireducens. It holds 3 reactions and 2 genes.
The model file names no subsystems; reactions are grouped by the subsystem or pathway that their identifiers have in BiGG, VMH, KEGG or MetaCyc, so a group may be only a fragment of its pathway.

reaction | equation | compartment | EC | gene rule | PMID
D-Fructose-1,6-bisphosphate 1-phosphohydrolase | H2O + D-fructose-1,6-bisphosphate => D-fructose-6-phosphate + Phosphate | cytosol | 3.1.3.11 | VEH01408.1 | -
D-fructose-1,6-bisphosphate D-glyceraldehyde-3-phosphate-lyase (glycerone-phosphate-forming) | D-fructose-1,6-bisphosphate <=> Glycerone-phosphate + Glyceraldehyde3-phosphate | cytosol | 4.1.2.13 | VEH01879.1 | -
S-(hydroxymethyl)glutathione synthase | Formaldehyde + GSH <=> S-(Hydroxymethyl)glutathione | cytosol | 4.4.1.22 | - | -